2015_08_10_model (marichards/methanococcus): Amino Acid Biosynthesis
Organism: an organism or community that the file does not name
13 reactions and 10 genes.

1. L-Aspartate:2-oxoglutarate aminotransferase, EC 2.6.1.1
   L-Aspartate + 2-Oxoglutarate <=> Oxaloacetate + L-Glutamate  (cytosol)
   Genes: mmp1396 or mmp1216 or mmp1072 or mmp0391 or mmp1527

2. L-Tyrosine:2-oxoglutarate aminotransferase, EC 2.6.1.1, 2.6.1.9, 2.6.1.5, 2.6.1.57
   2-Oxoglutarate + L-Tyrosine <=> L-Glutamate + p-hydroxyphenylpyruvate  (cytosol)
   Genes: (mmp0315 and mmp0316) or (mmp0713 and mmp0714)

3. L-Isoleucine:2-oxoglutarate aminotransferase, EC 2.6.1.42
   2-Oxoglutarate + L-Isoleucine <=> L-Glutamate + 3MOP  (cytosol)
   Genes: mmp0132

4. L-Valine:2-oxoglutarate aminotransferase, EC 2.6.1.42, 2.6.1.6
   2-Oxoglutarate + L-Valine <=> 3-Methyl-2-oxobutanoate + L-Glutamate  (cytosol)
   Genes: mmp0132

5. L-Phenylalanine:2-oxoglutarate aminotransferase, EC 2.6.1.1, 2.6.1.9, 2.6.1.5, 2.6.1.57, 2.6.1.58
   2-Oxoglutarate + L-Phenylalanine <=> L-Glutamate + Phenylpyruvate  (cytosol)
   Genes: (mmp0315 and mmp0316) or (mmp0713 and mmp0714)

6. 4-Hydroxy-L-glutamate:2-oxoglutarate aminotransferase, EC 2.6.1.23, 2.6.1.1
   2-Oxoglutarate + 4-Hydroxy-L-glutamate <=> L-Glutamate + 4-Hydroxy-2-oxoglutarate  (cytosol)
   Genes: mmp1396 or mmp1216 or mmp1072

7. L-Tryptophan:2-oxoglutarate aminotransferase, EC 2.6.1.27
   2-Oxoglutarate + L-Tryptophan <=> L-Glutamate + Indole-3-pyruvate  (cytosol)
   Genes: (mmp0315 and mmp0316) or (mmp0713 and mmp0714)

8. indolepyruvate ferredoxin oxidoreductase
   CoA + Oxidizedferredoxin + Indole-3-pyruvate <=> H + CO2 + Reducedferredoxin + S-2-(indol-3-yl)acetyl-CoA  (cytosol)
   Genes: (mmp0315 and mmp0316) or (mmp0713 and mmp0714)

9. Hydroxyphenylpyruvate ferredoxin oxidoreductase
   CoA + Oxidizedferredoxin + p-hydroxyphenylpyruvate <=> H + CO2 + Reducedferredoxin + 4-Hydroxyphenylacetyl-CoA  (cytosol)
   Genes: (mmp0315 and mmp0316) or (mmp0713 and mmp0714)

10. Phenylpyruvate ferredoxin oxidoreductase
   CoA + Oxidizedferredoxin + Phenylpyruvate <=> H + CO2 + Reducedferredoxin + Phenylacetyl-CoA  (cytosol)
   Genes: (mmp0315 and mmp0316) or (mmp0713 and mmp0714)

11. Indoleacetate:CoA ligase
   H + CoA + ATP + Indoleacetate => PPi + AMP + S-2-(indol-3-yl)acetyl-CoA  (cytosol)
   Genes: (mmp0315 and mmp0316) or (mmp0713 and mmp0714)

12. 4-Hydroxyphenylacetate:CoA ligase (AMP-forming), EC 6.2.1.30, 6.2.1.-
   H + CoA + ATP + 4-Hydroxyphenylacetate => PPi + AMP + 4-Hydroxyphenylacetyl-CoA  (cytosol)
   Genes: (mmp0315 and mmp0316) or (mmp0713 and mmp0714)

13. Phenylacetate:CoA ligase, EC 6.2.1.30
   CoA + ATP + PACT => PPi + AMP + Phenylacetyl-CoA  (cytosol)
   Genes: (mmp0315 and mmp0316) or (mmp0713 and mmp0714)